A KEGG organism pathway
Organism: Xanthomonas oryzae pv. oryzicola CFBP7342 (Prokaryotes > Bacteria > other Gammaproteobacteria > Xanthomonas)
Projected from a reference pathway through KEGG orthologs, so not all of it need apply to this organism.
Only part of this genome's gene assignments is listed here.

[Reaction sequence 1 (genes listed for only part of it)]
1. Chorismate <=> 4-Hydroxybenzoate. 4-Hydroxybenzoate + Pyruvate <=> Chorismate (R01302, EC 4.1.3.40). Catalysed by chorismate lyase / 3-hydroxybenzoate synthase: BE73_22300.
2. 4-Hydroxybenzoate + all-trans-Polyprenyl diphosphate => 4-Hydroxy-3-polyprenylbenzoate. all-trans-Polyprenyl diphosphate + 4-Hydroxybenzoate <=> 4-Hydroxy-3-polyprenylbenzoate + Diphosphate (R05000, EC 2.5.1.39). Catalysed by 4-hydroxybenzoate polyprenyltransferase: ubiA (BE73_00975).
3. 4-Hydroxy-3-polyprenylbenzoate => 2-Polyprenylphenol. Reaction R04985.
4. 2-Polyprenylphenol => 2-Polyprenyl-6-hydroxyphenol. Reaction R08768.
5. 2-Polyprenyl-6-hydroxyphenol => 2-Polyprenyl-6-methoxyphenol. 2-Polyprenyl-6-hydroxyphenol + S-Adenosyl-L-methionine <=> 2-Polyprenyl-6-methoxyphenol + S-Adenosyl-L-homocysteine (R08769, EC 2.1.1.222). Catalysed by 2-polyprenyl-6-hydroxyphenyl methylase / 3-demethylubiquinone-9 3-methyltransferase: BE73_10090.
6. 2-Polyprenyl-6-methoxyphenol => 2-Methoxy-6-all-trans-polyprenyl-1,4-benzoquinol. Reaction R12658.
7. 2-Methoxy-6-all-trans-polyprenyl-1,4-benzoquinol => 5-Methoxy-2-methyl-3-(all-trans-polyprenyl)benzene-1,4-diol. S-Adenosyl-L-methionine + 2-Methoxy-6-all-trans-polyprenyl-1,4-benzoquinol <=> S-Adenosyl-L-homocysteine + 5-Methoxy-2-methyl-3-(all-trans-polyprenyl)benzene-1,4-diol (R09737, EC 2.1.1.201). Catalysed by demethylmenaquinone methyltransferase / 2-methoxy-6-polyprenyl-1,4-benzoquinol methylase: BE73_20940.
8. 5-Methoxy-2-methyl-3-(all-trans-polyprenyl)benzene-1,4-diol => 3-Demethylubiquinol. 5-Methoxy-2-methyl-3-(all-trans-polyprenyl)benzene-1,4-diol + Reduced acceptor + Oxygen <=> 3-Demethylubiquinol + Acceptor + H2O (R12067, EC 1.14.99.60). Catalysed by 3-demethoxyubiquinol 3-hydroxylase: BE73_19780; 3-demethoxyubiquinol 3-hydroxylase: BE73_02890.
9. 3-Demethylubiquinol => Ubiquinol. S-Adenosyl-L-methionine + 3-Demethylubiquinol <=> S-Adenosyl-L-homocysteine + Ubiquinol (R12657, EC 2.1.1.64). Catalysed by 2-polyprenyl-6-hydroxyphenyl methylase / 3-demethylubiquinone-9 3-methyltransferase: BE73_10090.

[Further reactions]
  1,4-Dihydroxy-2-naphthoyl-CoA => 1,4-Dihydroxy-2-naphthoate. 1,4-Dihydroxy-2-naphthoyl-CoA + H2O <=> 1,4-Dihydroxy-2-naphthoate + CoA (R07262, EC 3.1.2.28). Catalysed by 1,4-dihydroxy-2-naphthoyl-CoA hydrolase: BE73_23175.
  Demethylmenaquinol => Menaquinol. Demethylmenaquinol + S-Adenosyl-L-methionine <=> Menaquinol + S-Adenosyl-L-homocysteine (R09736, EC 2.1.1.163). Catalysed by demethylmenaquinone methyltransferase / 2-methoxy-6-polyprenyl-1,4-benzoquinol methylase: BE73_20940.
  Phylloquinone => Phylloquinol. Phylloquinone + NADH + H+ <=> Phylloquinol + NAD+ (R03816, EC 1.6.5.2). Catalysed by NAD(P)H dehydrogenase (quinone): BE73_19460; NAD(P)H dehydrogenase (quinone): BE73_01695.
  Links 2-Polyprenyl-3-methyl-6-methoxy-1,4-benzoquinone and 2-Polyprenyl-3-methyl-5-hydroxy-6-methoxy-1,4-benzoquinone. 2-Polyprenyl-3-methyl-6-methoxy-1,4-benzoquinone + Reduced acceptor + Oxygen <=> 2-Polyprenyl-3-methyl-5-hydroxy-6-methoxy-1,4-benzoquinone + Acceptor + H2O (R08775, EC 1.14.13.-). Catalysed by 3-demethoxyubiquinol 3-hydroxylase: BE73_19780; 3-demethoxyubiquinol 3-hydroxylase: BE73_02890.
  Menaquinone => Menaquinol. Menaquinone + H+ + NADH <=> Menaquinol + NAD+ (R02964, EC 1.6.5.2). Catalysed by NAD(P)H dehydrogenase (quinone): BE73_19460; NAD(P)H dehydrogenase (quinone): BE73_01695.
  3-(4-Hydroxyphenyl)pyruvate => Homogentisate. 3-(4-Hydroxyphenyl)pyruvate + Oxygen <=> Homogentisate + CO2 (R02521, EC 1.13.11.27). Catalysed by 4-hydroxyphenylpyruvate dioxygenase: BE73_21945.
  2-Polyprenyl-6-methoxy-1,4-benzoquinone + S-Adenosyl-L-methionine <=> 2-Polyprenyl-3-methyl-6-methoxy-1,4-benzoquinone + S-Adenosyl-L-homocysteine (R08774). Catalysed by demethylmenaquinone methyltransferase / 2-methoxy-6-polyprenyl-1,4-benzoquinol methylase: BE73_20940.

The pathway described above: Ubiquinone and other terpenoid-quinone biosynthesis - Xanthomonas oryzae pv. oryzicola CFBP7342
KEGG pathway xoz00130
Class: Metabolism > Metabolism of cofactors and vitamins
